A KEGG organism pathway
Organism: Methylobacterium sp. CLZ (Prokaryotes > Bacteria > Alphaproteobacteria > Methylobacterium)
Projected from a reference pathway through KEGG orthologs, so not all of it need apply to this organism.
Only part of this genome's gene assignments is listed here.

Genes:
  xth (CLZ_08665): exodeoxyribonuclease III [K01142; EC 3.1.11.2]
  xth (CLZ_19890): exodeoxyribonuclease III [K01142; EC 3.1.11.2]
  tag (CLZ_21285): DNA-3-methyladenine glycosylase I [K01246; EC 3.2.2.20]
  CLZ_00695: DNA-3-methyladenine glycosylase 2 family protein [K01247; EC 3.2.2.21]
  ligA (CLZ_23305): DNA ligase (NAD+) [K01972; EC 6.5.1.2]
  polA (CLZ_11105): DNA polymerase I [K02335; EC 2.7.7.7]
  mutY (CLZ_14670): A/G-specific adenine glycosylase [K03575; EC 3.2.2.31]
  CLZ_06725: uracil-DNA glycosylase [K03648; EC 3.2.2.27]
  CLZ_03990: DNA-3-methyladenine glycosylase [K03652; EC 3.2.2.21]
  recJ (CLZ_12610): single-stranded-DNA-specific exonuclease [K07462; EC 3.1.-.-]
  mutM (CLZ_19970): formamidopyrimidine-DNA glycosylase [K10563; EC 3.2.2.23, 4.2.99.18]
  nth (CLZ_02445): endonuclease III [K10773; EC 3.2.2.-, 4.2.99.18]
  CLZ_12385: endonuclease III [K10773; EC 3.2.2.-, 4.2.99.18]

This pathway is Base excision repair - Methylobacterium sp. CLZ.
KEGG pathway mecl03410
Class: Genetic Information Processing > Replication and repair
